Pathway: One carbon pool by folate - Mycobacterium sp. MS1601
KEGG pathway myw00670
Organism: Mycobacterium sp. MS1601 (Prokaryotes > Bacteria > Actinomycetota > Mycobacterium)
Projected from a reference pathway through KEGG orthologs, so not all of it need apply to this organism.
Only part of this genome's gene assignments is listed here.
Class: Metabolism > Metabolism of cofactors and vitamins

Betaine biosynthesis, choline => betaine (module M00555, complete in this genome)
(1) Choline => Betaine aldehyde. Choline + Oxygen <=> Betaine aldehyde + Hydrogen peroxide (R01022, EC 1.1.3.17). Catalysed by choline oxidase: BVC93_25670.
(2) Betaine aldehyde => Betaine. Betaine aldehyde + NAD+ + H2O <=> Betaine + NADH + 2 H+ (R02565, EC 1.2.1.8). Catalysed by betaine-aldehyde dehydrogenase: BVC93_02975, BVC93_25660. Alternatively: Betaine aldehyde + NADP+ + H2O <=> Betaine + NADPH + 2 H+ (R02566, EC 1.2.1.8). Catalysed by betaine-aldehyde dehydrogenase: BVC93_02975, BVC93_25660. Alternatively: Betaine aldehyde + Oxygen + H2O <=> Betaine + Hydrogen peroxide (R08211, EC 1.1.3.17). Catalysed by choline oxidase: BVC93_25670.

Cysteine biosynthesis, homocysteine + serine => cysteine (module M00338, complete in this genome)
(1) L-Serine + L-Homocysteine => L-Cystathionine. L-Serine + L-Homocysteine <=> L-Cystathionine + H2O (R01290, EC 4.2.1.22). Catalysed by cystathionine beta-synthase: BVC93_17720.
(2) L-Cystathionine => L-Cysteine. L-Cystathionine + H2O <=> L-Cysteine + Ammonia + 2-Oxobutanoate (R01001, EC 4.4.1.1). Catalysed by cystathionine gamma-lyase: BVC93_30665.

C1-unit interconversion, prokaryotes (module M00140, partly present)
(1) Tetrahydrofolate <=> 5,10-Methylenetetrahydrofolate. 5,10-Methylenetetrahydrofolate + Glycine + H2O <=> Tetrahydrofolate + L-Serine (R00945, EC 2.1.2.1). Catalysed by glycine hydroxymethyltransferase: BVC93_17795.
(2) 5,10-Methylenetetrahydrofolate <=> 5,10-Methenyltetrahydrofolate. 5,10-Methylenetetrahydrofolate + NADP+ <=> 5,10-Methenyltetrahydrofolate + NADPH (R01220, EC 1.5.1.5). Catalysed by methylenetetrahydrofolate dehydrogenase (NADP+) / methenyltetrahydrofolate cyclohydrolase: BVC93_03075.
(3) 5,10-Methenyltetrahydrofolate <=> 10-Formyltetrahydrofolate. 5,10-Methenyltetrahydrofolate + H2O <=> 10-Formyltetrahydrofolate + H+ (R01655, EC 3.5.4.9). Catalysed by methylenetetrahydrofolate dehydrogenase (NADP+) / methenyltetrahydrofolate cyclohydrolase: BVC93_03075.
(4) 10-Formyltetrahydrofolate <=> Tetrahydrofolate. Reaction R00943.

Further reactions
Tetrahydrofolate + N,N-Dimethylglycine => 5,10-Methylenetetrahydrofolate + Sarcosine. N,N-Dimethylglycine + Tetrahydrofolate + Oxygen <=> Sarcosine + 5,10-Methylenetetrahydrofolate + Hydrogen peroxide (R01564, EC 1.5.3.10). Catalysed by dimethylglycine oxidase: BVC93_13595.
Tetrahydrofolate <=> 5,10-Methylenetetrahydrofolate. [Protein]-S8-aminomethyldihydrolipoyllysine + Tetrahydrofolate <=> Dihydrolipoylprotein + 5,10-Methylenetetrahydrofolate + Ammonia (R04125, EC 2.1.2.10). Catalysed by glycine cleavage system T protein (aminomethyltransferase): BVC93_02810, BVC93_23050.
Dihydrofolate <=> Tetrahydrofolate. Tetrahydrofolate + NAD+ <=> Dihydrofolate + NADH + H+ (R00936, EC 1.5.1.3). Catalysed by dihydrofolate reductase: BVC93_29875.
Dihydrofolate <=> Tetrahydrofolate. Tetrahydrofolate + NADP+ <=> Dihydrofolate + NADPH + H+ (R00939, EC 1.5.1.3). Catalysed by dihydrofolate reductase: BVC93_29875.
5,10-Methylenetetrahydrofolate <=> Tetrahydrofolate. 5,10-Methylenetetrahydrofolate + dUMP + NADPH + H+ <=> Tetrahydrofolate + dTMP + NADP+ (R06613, EC 2.1.1.148). Catalysed by thymidylate synthase (FAD): thyX (BVC93_29865).
5,10-Methylenetetrahydrofolate => 5-Methyltetrahydrofolate. 5-Methyltetrahydrofolate + NAD+ <=> 5,10-Methylenetetrahydrofolate + NADH + H+ (R07168, EC 1.5.1.54). Catalysed by methylenetetrahydrofolate reductase (NADH): BVC93_23245.
5,10-Methenyltetrahydrofolate => Folinic acid. Folinic acid <=> 5,10-Methenyltetrahydrofolate + H2O (R02300, EC 2.1.2.10). Catalysed by glycine cleavage system T protein (aminomethyltransferase): BVC93_02810, BVC93_23050.
Folate => Tetrahydrofolate. Tetrahydrofolate + 2 NAD+ <=> Folate + 2 NADH + 2 H+ (R00937, EC 1.5.1.3). Catalysed by dihydrofolate reductase: BVC93_29875.
Folate => Tetrahydrofolate. Tetrahydrofolate + 2 NADP+ <=> Folate + 2 NADPH + 2 H+ (R00940, EC 1.5.1.3). Catalysed by dihydrofolate reductase: BVC93_29875.
Folate <=> Dihydrofolate. Dihydrofolate + NAD+ <=> Folate + NADH + H+ (R02235, EC 1.5.1.3). Catalysed by dihydrofolate reductase: BVC93_29875.
Folate <=> Dihydrofolate. Dihydrofolate + NADP+ <=> Folate + NADPH + H+ (R02236, EC 1.5.1.3). Catalysed by dihydrofolate reductase: BVC93_29875.

Other genes on the map
BVC93_26305: glycine cleavage system P protein (glycine dehydrogenase) [K00281; EC 1.4.4.2]
BVC93_05820: dihydrolipoyl dehydrogenase [K00382; EC 1.8.1.4]

Modules complete in this genome
Cysteine biosynthesis, homocysteine + serine => cysteine (M00338)
Betaine biosynthesis, choline => betaine (M00555)
Glycine cleavage system (M00621)
